staphylopine biosynthesis in an organism or community that the file does not name
Subsystem of SGB_006 (petemeng/metagenomics-best-practices), a genome-scale metabolic model of an organism or community that the file does not name. It holds 5 reactions and 4 genes.

1. glutamine racemase, EC 5.1.1.10, 5.1.1.1
   L-Glutamine <-> D-Glutamine  (cytosol)
   Genes: SGB_006__k141_34808_3 or SGB_006__k141_43602_2 or SGB_006__k141_53070_2 or SGB_006__k141_57235_3

2. serine racemase, EC 5.1.1.10, 5.1.1.1
   L-Serine <-> D-Serine  (cytosol)
   Genes: SGB_006__k141_34808_3 or SGB_006__k141_43602_2 or SGB_006__k141_53070_2 or SGB_006__k141_57235_3

3. ornithine racemase, EC 5.1.1.10, 5.1.1.1
   Ornithine <-> D-Ornithine  (cytosol)
   Genes: SGB_006__k141_34808_3 or SGB_006__k141_43602_2 or SGB_006__k141_53070_2 or SGB_006__k141_57235_3

4. 2-Amino-3-mercaptopropionic acid racemase, EC 5.1.1.10, 5.1.1.1
   L-Cysteine <-> D-Cysteine  (cytosol)
   Genes: SGB_006__k141_34808_3 or SGB_006__k141_43602_2 or SGB_006__k141_53070_2 or SGB_006__k141_57235_3

5. amino-acid racemase, EC 5.1.1.10, 5.1.1.1
   L-Amino acid <-> D-Amino acid  (cytosol)
   Genes: SGB_006__k141_34808_3 or SGB_006__k141_43602_2 or SGB_006__k141_53070_2 or SGB_006__k141_57235_3

Genes: SGB_006__k141_34808_3, SGB_006__k141_43602_2, SGB_006__k141_53070_2, SGB_006__k141_57235_3